A KEGG organism pathway
Organism: Methanoculleus submarinus (Prokaryotes > Archaea > Methanobacteriota > Methanoculleus)
Genes are placed on KEGG's reference pathway by orthology. The organism may not use every step.

## Reaction sequence 1
(1) alpha-D-Glucose => alpha-D-Glucose 6-phosphate. ATP + alpha-D-Glucose <=> ADP + alpha-D-Glucose 6-phosphate (R01786, EC 2.7.1.2). Catalysed by glucokinase: OH143_06710.
(2) alpha-D-Glucose 6-phosphate <=> D-Fructose 6-phosphate (R13199, EC 5.3.1.9). Catalysed by glucose-6-phosphate isomerase, archaeal: OH143_09140.
(3) D-Fructose 6-phosphate => D-Fructose 1,6-bisphosphate. ATP + D-Fructose 6-phosphate <=> ADP + D-Fructose 1,6-bisphosphate (R00756, EC 2.7.1.11). Catalysed by 6-phosphofructokinase 1: pfkA (OH143_11360); ATP-dependent phosphofructokinase / diphosphate-dependent phosphofructokinase: OH143_01065.
(4) D-Fructose 1,6-bisphosphate <=> Glycerone phosphate + D-Glyceraldehyde 3-phosphate (R01068, EC 4.1.2.13). Catalysed by fructose 1,6-bisphosphate aldolase/phosphatase: fbp (OH143_02035); fructose-bisphosphate aldolase / 6-deoxy-5-ketofructose 1-phosphate synthase: OH143_01060; fructose-bisphosphate aldolase / 2-amino-3,7-dideoxy-D-threo-hept-6-ulosonate synthase: OH143_00745, OH143_00750.
(5) Glycerone phosphate <=> D-Glyceraldehyde 3-phosphate. D-Glyceraldehyde 3-phosphate <=> Glycerone phosphate (R01015, EC 5.3.1.1). Catalysed by triosephosphate isomerase (TIM): tpiA (OH143_00690).
(6) D-Glyceraldehyde 3-phosphate <=> 3-Phospho-D-glyceroyl phosphate. D-Glyceraldehyde 3-phosphate + Orthophosphate + NAD+ <=> 3-Phospho-D-glyceroyl phosphate + NADH + H+ (R01061, EC 1.2.1.59). Catalysed by glyceraldehyde-3-phosphate dehydrogenase (NAD(P)+) (phosphorylating): OH143_06760. Alternatively: D-Glyceraldehyde 3-phosphate + Orthophosphate + NADP+ <=> 3-Phospho-D-glyceroyl phosphate + NADPH + H+ (R01063, EC 1.2.1.59). Catalysed by glyceraldehyde-3-phosphate dehydrogenase (NAD(P)+) (phosphorylating): OH143_06760.
(7) 3-Phospho-D-glyceroyl phosphate <=> 3-Phospho-D-glycerate. ATP + 3-Phospho-D-glycerate <=> ADP + 3-Phospho-D-glyceroyl phosphate (R01512, EC 2.7.2.3). Catalysed by phosphoglycerate kinase: OH143_08220, OH143_11365.
(8) 3-Phospho-D-glycerate <=> 2-Phospho-D-glycerate. 2-Phospho-D-glycerate <=> 3-Phospho-D-glycerate (R01518, EC 5.4.2.11, 5.4.2.12). Catalysed by 2,3-bisphosphoglycerate-dependent phosphoglycerate mutase: gpmA (OH143_11985); 2,3-bisphosphoglycerate-independent phosphoglycerate mutase: OH143_08820, OH143_10230.
(9) 2-Phospho-D-glycerate <=> Phosphoenolpyruvate. 2-Phospho-D-glycerate <=> Phosphoenolpyruvate + H2O (R00658, EC 4.2.1.11). Catalysed by enolase 1/2/3: eno (OH143_03270), eno (OH143_10535).
(10) Phosphoenolpyruvate => Pyruvate. ATP + Pyruvate <=> ADP + Phosphoenolpyruvate (R00200, EC 2.7.1.40). Catalysed by pyruvate kinase: pyk (OH143_09350).

## Reaction sequence 2
(1) CO2 <=> Formylmethanofuran. Formylmethanofuran + 2 Oxidized ferredoxin + H2O <=> Methanofuran + 2 Reduced ferredoxin + CO2 + 2 H+ (R03015, EC 1.2.7.12). Catalysed by formylmethanofuran dehydrogenase subunit A: OH143_00155, OH143_08560, OH143_09815; formylmethanofuran dehydrogenase subunit B: OH143_00150, OH143_03370, OH143_08565, OH143_09820; formylmethanofuran dehydrogenase subunit C: OH143_00160, OH143_08555, OH143_09810; formylmethanofuran dehydrogenase subunit D: OH143_00145, OH143_08570, OH143_09825; 4Fe-4S ferredoxin: OH143_09850; 4Fe-4S ferredoxin: OH143_09855; formylmethanofuran dehydrogenase subunit E: OH143_06125, OH143_11955.
(2) Formylmethanofuran => 5-Formyl-5,6,7,8-tetrahydromethanopterin. Formylmethanofuran + 5,6,7,8-Tetrahydromethanopterin <=> Methanofuran + 5-Formyl-5,6,7,8-tetrahydromethanopterin (R03390, EC 2.3.1.101). Catalysed by formylmethanofuran--tetrahydromethanopterin N-formyltransferase: fhcD (OH143_09860).
(3) 5-Formyl-5,6,7,8-tetrahydromethanopterin <=> 5,10-Methenyltetrahydromethanopterin. 5,10-Methenyltetrahydromethanopterin + H2O <=> 5-Formyl-5,6,7,8-tetrahydromethanopterin + H+ (R03464, EC 3.5.4.27). Catalysed by methenyltetrahydromethanopterin cyclohydrolase: mch (OH143_08070), mch (OH143_10070).
(4) 5,10-Methenyltetrahydromethanopterin => 5,10-Methylenetetrahydromethanopterin. 5,10-Methylenetetrahydromethanopterin + Coenzyme F420 + H+ <=> 5,10-Methenyltetrahydromethanopterin + Reduced coenzyme F420 (R04456, EC 1.5.98.1). Catalysed by methylenetetrahydromethanopterin dehydrogenase: OH143_09530.
(5) 5,10-Methylenetetrahydromethanopterin => 5-Methyl-5,6,7,8-tetrahydromethanopterin. 5,10-Methylenetetrahydromethanopterin + Reduced coenzyme F420 <=> 5-Methyl-5,6,7,8-tetrahydromethanopterin + Coenzyme F420 (R04464, EC 1.5.98.2). Catalysed by 5,10-methylenetetrahydromethanopterin reductase: OH143_09515.
(6) 5-Methyl-5,6,7,8-tetrahydromethanopterin + Coenzyme M => 2-(Methylthio)ethanesulfonate. 5-Methyl-5,6,7,8-tetrahydromethanopterin + Coenzyme M + 2 Sodium cation(side 1) <=> 5,6,7,8-Tetrahydromethanopterin + 2-(Methylthio)ethanesulfonate + 2 Sodium cation(side 2) (R04347, EC 7.2.1.4). Catalysed by tetrahydromethanopterin S-methyltransferase subunit A: mtrA (OH143_09750), mtrA (OH143_09760); tetrahydromethanopterin S-methyltransferase subunit B: mtrB (OH143_09765); tetrahydromethanopterin S-methyltransferase subunit C: mtrC (OH143_09770); tetrahydromethanopterin S-methyltransferase subunit D: mtrD (OH143_09775); tetrahydromethanopterin S-methyltransferase subunit E: mtrE (OH143_09780); tetrahydromethanopterin S-methyltransferase subunit F: OH143_09755; tetrahydromethanopterin S-methyltransferase subunit H: mtrH (OH143_09745).
(7) 2-(Methylthio)ethanesulfonate + Coenzyme B => Methane + Coenzyme M 7-mercaptoheptanoylthreonine-phosphate heterodisulfide. Coenzyme B + 2-(Methylthio)ethanesulfonate <=> Coenzyme M 7-mercaptoheptanoylthreonine-phosphate heterodisulfide + Methane (R04541, EC 2.8.4.1). Catalysed by methyl-coenzyme M reductase alpha subunit: mcrA (OH143_08590), mcrA (OH143_09785); methyl-coenzyme M reductase beta subunit: mcrB (OH143_08575), mcrB (OH143_09805); methyl-coenzyme M reductase gamma subunit: mcrG (OH143_08585), mcrG (OH143_09790).
(8) Coenzyme M 7-mercaptoheptanoylthreonine-phosphate heterodisulfide => Coenzyme B + Coenzyme M. Coenzyme B + Coenzyme M + 2 Oxidized ferredoxin <=> Coenzyme M 7-mercaptoheptanoylthreonine-phosphate heterodisulfide + 2 Reduced ferredoxin + 2 H+ (R11931, EC 1.8.7.3). Catalysed by heterodisulfide reductase subunit A2: OH143_02685, OH143_09835; heterodisulfide reductase subunit B2: hdrB (OH143_09840); heterodisulfide reductase subunit C2: hdrC (OH143_09845). Alternatively: Coenzyme B + Coenzyme M + 2 Coenzyme F420 + 2 Reduced ferredoxin + 2 H+ <=> Coenzyme M 7-mercaptoheptanoylthreonine-phosphate heterodisulfide + 2 Reduced coenzyme F420 + 2 Oxidized ferredoxin (R11928, EC 1.8.98.4). Catalysed by heterodisulfide reductase subunit A2: OH143_02685, OH143_09835; heterodisulfide reductase subunit B2: hdrB; heterodisulfide reductase subunit C2: hdrC. Alternatively: Coenzyme B + Coenzyme M + 2 Reduced ferredoxin + 2 H+ <=> Coenzyme M 7-mercaptoheptanoylthreonine-phosphate heterodisulfide + 2 Oxidized ferredoxin + 2 Hydrogen (R11943, EC 1.8.98.5). Catalysed by heterodisulfide reductase subunit A2: OH143_02685, OH143_09835; heterodisulfide reductase subunit B2: hdrB; heterodisulfide reductase subunit C2: hdrC; F420-non-reducing hydrogenase large subunit: OH143_11760; F420-non-reducing hydrogenase iron-sulfur subunit: OH143_09830; F420-non-reducing hydrogenase small subunit: OH143_11765. Alternatively: Coenzyme B + Coenzyme M + 2 Reduced ferredoxin + 2 CO2 + 2 H+ <=> Coenzyme M 7-mercaptoheptanoylthreonine-phosphate heterodisulfide + 2 Oxidized ferredoxin + 2 Formate (R11944, EC 1.8.98.6). Catalysed by formate dehydrogenase (coenzyme F420) beta subunit: OH143_01115, OH143_01125, OH143_02325, OH143_11945; heterodisulfide reductase subunit A2: OH143_02685, OH143_09835; heterodisulfide reductase subunit B2: hdrB; heterodisulfide reductase subunit C2: hdrC; F420-non-reducing hydrogenase iron-sulfur subunit: OH143_09830; formate dehydrogenase (coenzyme F420) alpha subunit: fdhF (OH143_01120), fdhF (OH143_01130), fdhF (OH143_02330), fdhF (OH143_11950).

## Reaction sequence 3
(1) Acetyl-CoA <=> Pyruvate. 2 Reduced ferredoxin + Acetyl-CoA + CO2 + 2 H+ <=> 2 Oxidized ferredoxin + Pyruvate + CoA (R01196, EC 1.2.7.1, 1.2.7.11). Catalysed by pyruvate ferredoxin oxidoreductase alpha subunit: porA (OH143_05870), porA (OH143_10265); pyruvate ferredoxin oxidoreductase beta subunit: OH143_05865, OH143_10270; pyruvate ferredoxin oxidoreductase delta subunit: OH143_05880, OH143_10260; pyruvate ferredoxin oxidoreductase gamma subunit: OH143_05875, OH143_10255; 2-oxoglutarate/2-oxoacid ferredoxin oxidoreductase subunit alpha: OH143_04425, OH143_10935; 2-oxoglutarate/2-oxoacid ferredoxin oxidoreductase subunit beta: OH143_04430, OH143_10930.
(2) Pyruvate => Oxaloacetate. ATP + Pyruvate + HCO3- <=> ADP + Orthophosphate + Oxaloacetate (R00344, EC 6.4.1.1). Catalysed by pyruvate carboxylase subunit A: OH143_02430; pyruvate carboxylase subunit B: oadA (OH143_02435).
(3) Oxaloacetate <=> (S)-Malate. (S)-Malate + NAD+ <=> Oxaloacetate + NADH + H+ (R00342, EC 1.1.1.37). Catalysed by malate dehydrogenase: OH143_06495, OH143_10695.
(4) (S)-Malate <=> Fumarate. (S)-Malate <=> Fumarate + H2O (R01082, EC 4.2.1.2). Catalysed by fumarate hydratase subunit alpha: OH143_10950; fumarate hydratase subunit beta: OH143_10945.
(5) Fumarate <=> Succinate. Fumarate + Coenzyme M + Coenzyme B <=> Succinate + Coenzyme M 7-mercaptoheptanoylthreonine-phosphate heterodisulfide (R10660, EC 1.3.4.1). Catalysed by fumarate reductase (CoM/CoB) subunit A: OH143_07850; fumarate reductase (CoM/CoB) subunit B: OH143_07845.
(6) Succinate <=> Succinyl-CoA. ATP + Succinate + CoA <=> ADP + Orthophosphate + Succinyl-CoA (R00405, EC 6.2.1.5). Catalysed by succinyl-CoA synthetase alpha subunit: sucD (OH143_10915); succinyl-CoA synthetase beta subunit: OH143_10920.
(7) Succinyl-CoA <=> 2-Oxoglutarate. 2 Reduced ferredoxin + Succinyl-CoA + CO2 + 2 H+ <=> 2 Oxidized ferredoxin + 2-Oxoglutarate + CoA (R01197, EC 1.2.7.11, 1.2.7.3). Catalysed by 2-oxoglutarate/2-oxoacid ferredoxin oxidoreductase subunit alpha: OH143_04425, OH143_10935; 2-oxoglutarate/2-oxoacid ferredoxin oxidoreductase subunit beta: OH143_04430, OH143_10930; 2-oxoglutarate ferredoxin oxidoreductase subunit delta: OH143_10940; 2-oxoglutarate ferredoxin oxidoreductase subunit gamma: OH143_10925.

## Reaction sequence 4
(1) D-Fructose 6-phosphate <=> D-arabino-Hex-3-ulose 6-phosphate. D-arabino-Hex-3-ulose 6-phosphate <=> D-Fructose 6-phosphate (R05339, EC 5.3.1.27). Catalysed by 6-phospho-3-hexuloisomerase: hxlB (OH143_01745), OH143_10250; 3-hexulose-6-phosphate synthase / 6-phospho-3-hexuloisomerase: OH143_10440.
(2) D-arabino-Hex-3-ulose 6-phosphate <=> D-Ribulose 5-phosphate. D-Ribulose 5-phosphate + Formaldehyde <=> D-arabino-Hex-3-ulose 6-phosphate (R05338, EC 4.1.2.43). Catalysed by bifunctional enzyme Fae/Hps: OH143_12150; 3-hexulose-6-phosphate synthase / 6-phospho-3-hexuloisomerase: OH143_10440.
(3) D-Ribulose 5-phosphate <=> D-Ribose 5-phosphate. D-Ribose 5-phosphate <=> D-Ribulose 5-phosphate (R01056, EC 5.3.1.6). Catalysed by ribose 5-phosphate isomerase A: rpiA (OH143_01155).

## Reaction sequence 5
(1) L-Serine => O-Acetyl-L-serine. L-Serine + Acetyl-CoA <=> O-Acetyl-L-serine + CoA (R00586, EC 2.3.1.30). Catalysed by serine O-acetyltransferase: cysE (OH143_08970).
(2) O-Acetyl-L-serine + Hydrogen sulfide => L-Cysteine. O-Acetyl-L-serine + Hydrogen sulfide <=> L-Cysteine + Acetate (R00897, EC 2.5.1.47). Catalysed by cysteine synthase: cysK (OH143_08965).

## Reaction sequence 6 (genes listed for only part of it)
(1) CO2 + D-Ribulose 1,5-bisphosphate => 3-Phospho-D-glycerate. D-Ribulose 1,5-bisphosphate + CO2 + H2O <=> 2 3-Phospho-D-glycerate (R00024, EC 4.1.1.39). Catalysed by ribulose-bisphosphate carboxylase large chain: rbcL (OH143_00860).
(2) 3-Phospho-D-glycerate <=> 3-Phospho-D-glyceroyl phosphate. Reaction R01512 (OH143_08220, OH143_11365), as in step 7 of reaction sequence 1.
(3) 3-Phospho-D-glyceroyl phosphate <=> D-Glyceraldehyde 3-phosphate. Reaction R01061 (OH143_06760), as in step 6 of reaction sequence 1. Alternatively: Reaction R01063 (OH143_06760), as in step 6 of reaction sequence 1.
(4) D-Glyceraldehyde 3-phosphate <=> Glycerone phosphate. Reaction R01015 (tpiA), as in step 5 of reaction sequence 1.
(5) D-Glyceraldehyde 3-phosphate + Glycerone phosphate <=> D-Fructose 1,6-bisphosphate. Reaction R01068 (fbp, OH143_01060, OH143_00745, OH143_00750), as in step 4 of reaction sequence 1.
(6) D-Fructose 1,6-bisphosphate => D-Fructose 6-phosphate. D-Fructose 1,6-bisphosphate + H2O <=> D-Fructose 6-phosphate + Orthophosphate (R00762, EC 3.1.3.11). Catalysed by fructose 1,6-bisphosphate aldolase/phosphatase: fbp.
(7) D-Fructose 6-phosphate + D-Glyceraldehyde 3-phosphate <=> D-Erythrose 4-phosphate + D-Xylulose 5-phosphate. Reaction R01067. No gene is listed for this step.
(8) D-Erythrose 4-phosphate + Glycerone phosphate => Sedoheptulose 1,7-bisphosphate. Reaction R01829. No gene is listed for this step.
(9) From the product of step 7: D-Erythrose 4-phosphate + D-Fructose 6-phosphate <=> Sedoheptulose 7-phosphate + D-Glyceraldehyde 3-phosphate. Reaction R08575. No gene is listed for this step.
(10) From the product of step 8: Sedoheptulose 1,7-bisphosphate => Sedoheptulose 7-phosphate. Reaction R01845. No gene is listed for this step.
(11) Sedoheptulose 7-phosphate + D-Glyceraldehyde 3-phosphate <=> D-Ribose 5-phosphate + D-Xylulose 5-phosphate. Reaction R01641. No gene is listed for this step.
(12) D-Ribose 5-phosphate <=> D-Ribulose 5-phosphate. Reaction R01056 (rpiA), as in step 3 of reaction sequence 4.
(13) From the product of step 11: D-Xylulose 5-phosphate <=> D-Ribulose 5-phosphate. Reaction R01529. No gene is listed for this step.
(14) D-Ribulose 5-phosphate => D-Ribulose 1,5-bisphosphate. ATP + D-Ribulose 5-phosphate <=> ADP + D-Ribulose 1,5-bisphosphate (R01523, EC 2.7.1.19). Catalysed by phosphoribulokinase: OH143_03930.

## Further reactions
* Acetoacetyl-CoA <=> Acetyl-CoA. 2 Acetyl-CoA <=> CoA + Acetoacetyl-CoA (R00238, EC 2.3.1.9). Catalysed by acetyl-CoA C-acetyltransferase: OH143_06080.
* Pyruvate => Phosphoenolpyruvate. ATP + Pyruvate + H2O <=> AMP + Phosphoenolpyruvate + Orthophosphate (R00199, EC 2.7.9.2). Catalysed by pyruvate, water dikinase: ppsA (OH143_03495).
* D-Ribulose 1,5-bisphosphate => 2-Phosphoglycolate + 3-Phospho-D-glycerate. D-Ribulose 1,5-bisphosphate + Oxygen <=> 3-Phospho-D-glycerate + 2-Phosphoglycolate (R03140, EC 4.1.1.39). Catalysed by ribulose-bisphosphate carboxylase large chain: rbcL.
* Hydrogen peroxide => Oxygen. 2 Hydrogen peroxide <=> Oxygen + 2 H2O (R00009, EC 1.11.1.6). Catalysed by catalase: OH143_11095.
* Glycine => L-Serine. 5,10-Methylenetetrahydrofolate + Glycine + H2O <=> Tetrahydrofolate + L-Serine (R00945, EC 2.1.2.1). Catalysed by glycine hydroxymethyltransferase: OH143_03415.
* Glycine => Ammonia. Glycine + Tetrahydrofolate + NAD+ <=> 5,10-Methylenetetrahydrofolate + Ammonia + CO2 + NADH + H+ (R01221, EC 1.4.1.27). Catalysed by dihydrolipoyl dehydrogenase: OH143_09165.
* Acetate => Acetyl-CoA. ATP + Acetate + CoA <=> AMP + Diphosphate + Acetyl-CoA (R00235, EC 6.2.1.1). Catalysed by acetyl-CoA synthetase: OH143_00490, acs (OH143_01170), acs (OH143_06980), OH143_12495.
* 10-Formyltetrahydrofolate => 5,10-Methenyltetrahydrofolate. 5,10-Methenyltetrahydrofolate + H2O <=> 10-Formyltetrahydrofolate + H+ (R01655, EC 3.5.4.9). Catalysed by methylenetetrahydrofolate dehydrogenase (NADP+) / methenyltetrahydrofolate cyclohydrolase: folD (OH143_03420).
* 5,10-Methenyltetrahydrofolate => 5,10-Methylenetetrahydrofolate. 5,10-Methylenetetrahydrofolate + NADP+ <=> 5,10-Methenyltetrahydrofolate + NADPH (R01220, EC 1.5.1.5). Catalysed by methylenetetrahydrofolate dehydrogenase (NADP+) / methenyltetrahydrofolate cyclohydrolase: folD.
* Dihydrolipoylprotein => Lipoylprotein. Dihydrolipoylprotein + NAD+ <=> Lipoylprotein + NADH + H+ (R03815, EC 1.8.1.4). Catalysed by dihydrolipoyl dehydrogenase: OH143_09165.
* 3-Phospho-D-glycerate => 3-Phosphonooxypyruvate. 3-Phospho-D-glycerate + NAD+ <=> 3-Phosphonooxypyruvate + NADH + H+ (R01513, EC 1.1.1.95). Catalysed by D-3-phosphoglycerate dehydrogenase / 2-oxoglutarate reductase: serA (OH143_03500).
* D-Ribose 5-phosphate <=> 5-Phospho-alpha-D-ribose 1-diphosphate. ATP + D-Ribose 5-phosphate <=> AMP + 5-Phospho-alpha-D-ribose 1-diphosphate (R01049, EC 2.7.6.1). Catalysed by ribose-phosphate pyrophosphokinase: OH143_08140.
* D-Glyceraldehyde => D-Glycerate. D-Glyceraldehyde + H2O + Oxidized ferredoxin <=> D-Glycerate + H+ + Reduced ferredoxin (R08571, EC 1.2.7.5). Catalysed by aldehyde:ferredoxin oxidoreductase: OH143_08400.
* Pyruvate => Acetyl-CoA. Pyruvate + CoA + NAD+ <=> Acetyl-CoA + CO2 + NADH + H+ (R00209, EC 1.2.1.104). Catalysed by dihydrolipoyl dehydrogenase: OH143_09165.
* 2-Oxoglutarate => Succinyl-CoA. 2-Oxoglutarate + CoA + NAD+ <=> Succinyl-CoA + CO2 + NADH + H+ (R08549, EC 1.2.1.105). Catalysed by dihydrolipoyl dehydrogenase: OH143_09165.
* alpha-D-Glucose 6-phosphate <=> beta-D-Fructose 6-phosphate (R02740, EC 5.3.1.9). Catalysed by glucose-6-phosphate isomerase, archaeal: OH143_09140.
* Ammonia => Carbamoyl phosphate. ATP + Ammonia + HCO3- <=> ADP + Carbamoyl phosphate + H2O (R00150, EC 2.7.2.2). Catalysed by carbamate kinase: arcC (OH143_07990).
* Formylmethanofuran => Formate. Formylmethanofuran + H2O <=> Formate + Methanofuran (R08060, EC 1.2.7.12). Catalysed by formylmethanofuran dehydrogenase subunit A: OH143_00155, OH143_08560, OH143_09815; formylmethanofuran dehydrogenase subunit B: OH143_00150, OH143_03370, OH143_08565, OH143_09820; formylmethanofuran dehydrogenase subunit C: OH143_00160, OH143_08555, OH143_09810; formylmethanofuran dehydrogenase subunit D: OH143_00145, OH143_08570, OH143_09825; 4Fe-4S ferredoxin: OH143_09850; 4Fe-4S ferredoxin: OH143_09855; formylmethanofuran dehydrogenase subunit E: OH143_06125, OH143_11955.
* Formate => CO2. Formate + Coenzyme F420 <=> CO2 + Reduced coenzyme F420 (R10797, EC 1.17.98.3). Catalysed by formate dehydrogenase (coenzyme F420) beta subunit: OH143_01115, OH143_01125, OH143_02325, OH143_11945; formate dehydrogenase (coenzyme F420) alpha subunit: fdhF.
* Links Coenzyme M + 5-Methyl-H4SPT and 2-(Methylthio)ethanesulfonate + Tetrahydrosarcinapterin. 5-Methyl-H4SPT + Coenzyme M + 2 Sodium cation(side 1) <=> Tetrahydrosarcinapterin + 2-(Methylthio)ethanesulfonate + 2 Sodium cation(side 2) (R12291, EC 7.2.1.4). Catalysed by tetrahydromethanopterin S-methyltransferase subunit A: mtrA; tetrahydromethanopterin S-methyltransferase subunit B: mtrB; tetrahydromethanopterin S-methyltransferase subunit C: mtrC; tetrahydromethanopterin S-methyltransferase subunit D: mtrD; tetrahydromethanopterin S-methyltransferase subunit E: mtrE; tetrahydromethanopterin S-methyltransferase subunit F: OH143_09755; tetrahydromethanopterin S-methyltransferase subunit H: mtrH.
* Formaldehyde => 5,10-Methylenetetrahydromethanopterin. 5,6,7,8-Tetrahydromethanopterin + Formaldehyde <=> 5,10-Methylenetetrahydromethanopterin + H2O (R08058, EC 4.2.1.147). Catalysed by 5,6,7,8-tetrahydromethanopterin hydro-lyase: fae (OH143_11600); bifunctional enzyme Fae/Hps: OH143_12150.
* Links beta-D-Glucose and D-Glucono-1,5-lactone. beta-D-Glucose + NAD+ <=> D-Glucono-1,5-lactone + NADH + H+ (R01520, EC 1.1.1.47). Catalysed by glucose 1-dehydrogenase: OH143_04435.
* Links beta-D-Glucose and D-Glucono-1,5-lactone. beta-D-Glucose + NADP+ <=> D-Glucono-1,5-lactone + NADPH + H+ (R01521, EC 1.1.1.47). Catalysed by glucose 1-dehydrogenase: OH143_04435.

This pathway is Carbon metabolism - Methanoculleus submarinus.
KEGG pathway msum01200
Class: Pathway map

Carbon metabolism is the most basic aspect of life. This map presents an overall view of central carbon metabolism, where the number of carbons is shown for each compound denoted by a circle, excluding a cofactor (CoA, CoM, THF, or THMPT) that is replaced by an asterisk. The map contains carbon utilization pathways of glycolysis (map00010), pentose phosphate pathway (map00030), and citrate cycle (map00020), and six known carbon fixation pathways (map00710 and map00720) as well as some pathways of methane metabolism (map00680). The six carbon fixation pathways are: (1) reductive pentose phosphate cycle (Calvin cycle) in plants and cyanobacteria that perform oxygenic photosynthesis, (2) reductive citrate cycle in photosynthetic green sulfur bacteria and some chemolithoautotrophs, (3) 3-hydroxypropionate bi-cycle in photosynthetic green nonsulfur bacteria, two variants of 4-hydroxybutyrate pathways in Crenarchaeota called (4) hydroxypropionate-hydroxybutyrate cycle and (5) dicarboxylate-hydroxybutyrate cycle, and (6) reductive acetyl-CoA pathway in methanogenic bacteria.

## Modules complete in this genome
* Cysteine biosynthesis, serine => cysteine (M00021)
* Glycolysis, core module involving three-carbon compounds (M00002)
* PRPP biosynthesis, ribose-5P => PRPP (M00005)
* Glycolysis (Embden-Meyerhof pathway), glucose => pyruvate (M00001)
* Incomplete reductive citrate cycle, acetyl-CoA => oxoglutarate (M00620)
* Methanogenesis, CO2 => methane (M00567)
* Pentose phosphate pathway, archaea, fructose-6P => ribose-5P (M00580)
* Pyruvate oxidation, pyruvate => acetyl-CoA (M00307)
